NAD de novo biosynthesis IV (anaerobic) in an organism or community that the file does not name
Subsystem of MAG9 (Sahak212/metabolic_models), a genome-scale metabolic model of an organism or community that the file does not name. It holds 5 reactions and 4 genes.

1. ATP:nicotinamide-nucleotide adenylyltransferase (rxn00105_c0), EC 2.7.7.18
   ATP + Nicotinamide ribonucleotide ⇌ PPi + NAD  (cytosol)
   Genes: scaffold_413_pilon_pilon_111716_111120

2. glycerone phosphate:iminosuccinate alkyltransferase (cyclizing) (rxn02988_c0), EC 2.5.1.72
   Iminoaspartate + Glycerone-phosphate → 2 H2O + Phosphate + Quinolinate  (cytosol)
   Genes: contig_24_pilon_pilon_146012_145116

3. Nicotinate-nucleotide:pyrophosphate phosphoribosyltransferase (carboxylating) (rxn02402_c0), EC 2.4.2.19
   H+ + PRPP + Quinolinate → PPi + CO2 + Nicotinate ribonucleotide  (cytosol)
   Genes: contig_24_pilon_pilon_143447_142590

4. ATP:nicotinamide-nucleotide adenylyltransferase (rxn02155_c0), EC 2.7.7.18
   ATP + Nicotinate ribonucleotide ⇌ PPi + Deamido-NAD  (cytosol)
   Genes: scaffold_413_pilon_pilon_111716_111120

5. deamido-NAD+:ammonia ligase (AMP-forming) (rxn00138_c0), EC 6.3.1.5
   NH3 + ATP + Deamido-NAD → PPi + 2 H+ + NAD + AMP  (cytosol)
   Genes: contig_201_pilon_pilon_1086525_1085827

Genes: scaffold_413_pilon_pilon_111716_111120, contig_201_pilon_pilon_1086525_1085827, contig_24_pilon_pilon_143447_142590, contig_24_pilon_pilon_146012_145116